One subsystem of Path2Models BMID000000141677, a genome-scale metabolic model of Azotobacter vinelandii (strain DJ / ATCC BAA-1303): 1 reaction and 5 genes.
The model assigns no subsystems; reactions are grouped by the KEGG pathway of their KEGG reaction, so a group may be only a fragment of its pathway. Arrows are two-way because the pipeline did not curate directions.

1. FMNH2:NAD+ oxidoreductase, EC 1.5.1.-, 1.5.1.29, 1.5.1.39, 1.5.1.41, 1.5.1.42
   2 H(+) + NADH(2-) + flavin mononucleotide <=> FMNH2 + NAD(+)  (intracellular)
   Genes: Avin_30520 or MetaCyc_GJ0M_1849_MONOMER or MetaCyc_GJ0M_2090_MONOMER or MetaCyc_GJ0M_2190_MONOMER or MetaCyc_GJ0M_3949_MONOMER

Genes: Avin_30520, MetaCyc_GJ0M_1849_MONOMER, MetaCyc_GJ0M_2090_MONOMER, MetaCyc_GJ0M_2190_MONOMER, MetaCyc_GJ0M_3949_MONOMER

Subsystem: Biosynthesis of type II polyketide products